One subsystem of sco_target_model_sco (kaist-sbml/gem), a genome-scale metabolic model of Streptomyces coelicolor A3(2): 6 reactions and 11 genes.

1. 3-sn-phosphatidate phosphohydrolase
   sphingosine 1-phosphate + H2O <-> Phosphate + sphingosine(1+)  (cytoplasm)
   Genes: SCO6511 or SCO6355

2. Acylneuraminyl hydrolase
   H2O + GM4 <-> N-acetylneuraminate + H+ + Galactosylceramide  (cytoplasm)
   Genes: SCO0033 or SCO6557

3. Digalactosylceramide galactohydrolase
   D-Galactose + Galactosylceramide <-> digalactosylceramide + H2O  (cytoplasm)
   Genes: SCO6418 or SCO4117 or SCO0284

4. 3-sn-phosphatidate phosphohydrolase
   H2O + (2S,3R)-2-azaniumyl-3-hydroxyoctadecyl phosphate <-> Phosphate + sphinganine  (cytoplasm)
   Genes: SCO6511 or SCO6355

5. 3-sn-phosphatidate phosphohydrolase
   H2O + N-acylsphingosine 1-phosphate <-> N-Acylsphingosine + Phosphate  (cytoplasm)
   Genes: SCO6511 or SCO6355

6. beta-D-Galactosyl-1,4-beta-D-glucosylceramide galactohydrolase
   beta-D-Galactosyl-(1->4)-beta-D-glucosyl-(1<->1)-ceramide + H2O <-> D-Galactose + beta-D-Glucosyl-(1<->1)-ceramide  (cytoplasm)
   Genes: SCO1062 or SCO0457 or SCO0960 or SCO7506

Subsystem: Sphingolipid metabolism